Path2Models BMID000000140777: D-Glutamine and D-glutamate metabolism
Organism: Mycobacterium bovis (strain ATCC BAA-935 / AF2122/97)
6 reactions and 10 genes.
The model assigns no subsystems; reactions are grouped by the KEGG pathway of their KEGG reaction, so a group may be only a fragment of its pathway. Arrows are two-way because the pipeline did not curate directions.

1. UDP-N-acetylmuramoyl-L-alanine:D-glutamate ligase(ADP-forming), EC 6.3.2.9
   H(+) + ADP + phosphate + UDP-N-acetylmuramoyl-L-alanyl-D-glutamate(4-) ⇌ UDP-N-acetylmuramoyl-L-alaninate(3-) + ATP + D-glutamate  (intracellular)
   Genes: Mb2179c

2. glutamate racemase, EC 5.1.1.3
   L-glutamate ⇌ D-glutamate  (intracellular)
   Genes: Mb1373

3. UDP-N-acetylmuramate:L-alanine ligase (ADP-forming), EC 6.3.2.8
   H(+) + UDP-N-acetylmuramoyl-L-alaninate(3-) + ADP + phosphate ⇌ ATP + L-alanine zwitterion + UDP-N-acetyl-alpha-D-muramate  (intracellular)
   Genes: Mb2176c

4. L-Glutamine amidohydrolase, EC 1.4.1.13, 1.4.7.1, 3.5.1.2, 3.5.1.38, 4.3.3.6, 6.3.5.4, 6.3.5.5
   H2O + L-glutamine zwitterion ⇌ NH4(+) + L-glutamate  (intracellular)
   Genes: Mb1910 or Mb2244 or Mb2246c or Mb2885c

5. L-glutamate:NAD+ oxidoreductase (deaminating), EC 1.4.1.2, 1.4.1.3, 1.4.1.4
   H2O + NAD(+) + L-glutamate ⇌ H(+) + NADH(2-) + NH4(+) + 2-oxoglutarate  (intracellular)
   Genes: Mb2503c or Mb3888c or Mb3889c

6. L-Glutamate:NADP+ oxidoreductase (deaminating), EC 1.4.1.13, 1.4.1.2, 1.4.1.3, 1.4.1.4
   H2O + NADP(+) + L-glutamate ⇌ H(+) + NH4(+) + 2-oxoglutarate + NADPH  (intracellular)
   Genes: Mb2503c or Mb3888c or Mb3889c

Genes: Mb2503c, Mb3888c, Mb3889c, Mb2176c, Mb2179c, Mb1373, Mb1910, Mb2244, Mb2246c, Mb2885c